One subsystem of Pseudomonas aeruginosa UCBPP-PA14 (sidrho/Capstone-modeling), a genome-scale metabolic model of Pseudomonas aeruginosa UCBPP-PA14: 8 reactions and 16 genes.

- NADP + 2 L-Glutamate <=> NADPH + 2-Oxoglutarate + L-Glutamine + H+ in the default. Glutamate synthase (NADPH) (EC 1.4.1.13, 1.4.1.14), encoded by gltB [PA14_66570] and gltD [PA14_66560].
- 2-Oxoglutarate + L-Aspartate <=> L-Glutamate + Oxaloacetate in the default. Aspartate transaminase (EC 2.6.1.1), encoded by aspC [PA14_65770].
- ATP + NH3 + L-Glutamate => ADP + Phosphate + L-Glutamine + H+ in the default. glutamine synthetase (EC 6.3.1.2), encoded by PA14_20670 or PA14_03860 or PA14_38140 or PA14_72850 or PA14_72690 or spuB [PA14_03880] or glnA [PA14_67600].
- H2O + ATP + L-Glutamine + Deamido-NAD => NAD + PPi + AMP + L-Glutamate + H+ in the default. Nicotinate-mononucleotide adenylyltransferase (EC 6.3.5.1), encoded by nadE [PA14_64980].
- ATP + L-Glutamate + tRNA-Glu => PPi + AMP + L-Glutamyl-tRNA-Glu in the default. Glutamyl-tRNA synthetase (EC 6.1.1.17, 6.1.1.24), encoded by gltx [PA14_23560]. *JAB 02/19/14 - removed PA4724 as PA3134 is annotated and essential, PA4724 is low similarity (2e-26) and may have slightly different function
- L-Glutamine + D-fructose-6-phosphate <=> L-Glutamate + D-Glucosamine phosphate in the default. Glutamine-fructose-6-phosphate transaminase (EC 2.6.1.16), encoded by glmS [PA14_73170].
- H2O + 2 ATP + L-Glutamine + H2CO3 => 2 ADP + Phosphate + L-Glutamate + H+ + Carbamoylphosphate in the default. Carbamoyl-phosphate synthase (glutamine-hydrolysing) (EC 6.3.5.5), encoded by carA [PA14_62930] and carB [PA14_62910].
- H2O + L-Glutamine + PRPP => PPi + L-Glutamate + 5-Phosphoribosylamine + H+ in the default. Glutamine phosphoribosyldiphosphate amidotransferase (EC 2.4.2.14), encoded by purF [PA14_23920]. *JAB 01/31/14 - swapped direction chemical reaction was written, functionality stays same as in SEED

Genes: gltB, gltD, nadE, PA14_20670, PA14_03860, PA14_38140, PA14_72850, PA14_72690, spuB, glnA, carA, carB, purF, gltx, aspC, glmS

Subsystem: Glutamate metabolism